Pathway: Butanoate metabolism - Bacillus sp. PVC-6B
KEGG pathway bapv00650
Organism: Bacillus sp. PVC-6B
Genes are placed on KEGG's reference pathway by orthology. The organism may not use every step.
Only part of this genome's gene assignments is listed here.
Class: Metabolism > Carbohydrate metabolism

## Reactions
  Pyruvate => (S)-2-Acetolactate. (S)-2-Acetolactate + CO2 <=> 2 Pyruvate (R00226, EC 2.2.1.6). Catalysed by acetolactate synthase I/III small subunit: ilvN (ACLOAS_12615).
